S90_minglc_871_04-11-2021 (andreas-wagner-uzh/community-assembly-2022): Histidine metabolism
Organism: an organism or community that the file does not name
5 reactions.
The model file names no subsystems; reactions are grouped by the subsystem or pathway that their identifiers have in BiGG, VMH, KEGG or MetaCyc, so a group may be only a fragment of its pathway.

reaction | equation | compartment | EC | gene rule | PMID
N-Formyl-L-aspartate amidohydrolase | H2O + N-Formyl-L-aspartate -> L-Aspartate + for | cytosol | - | - | -
N-Formyl-L-glutamate amidohydrolase | H2O + N-Formyl-L-glutamate -> L-Glutamate + for | cytosol | - | - | -
Nalpha-(beta-alanyl)-L-histidine hydrolase | H2O + Carnosine -> ala-B + L-Histidine | cytosol | - | - | -
N(pai)-Methyl-L-histidine:beta-alanine ligase (AMP-forming) | ATP + ala-B + 1-Methylhistidine -> PPi + AMP + Anserine | cytosol | - | - | -
L-Histidine carboxy-lyase | L-Histidine -> CO2 + Histamine | cytosol | - | - | -